Generated by homology with MetaCyc database (JunGeng/Microbiota-D3): pyrimidine deoxyribonucleosides degradation
Organism: Streptococcus sp. oral taxon 071 str. 73H25AP
3 reactions and 2 genes.

reaction | equation | compartment | EC | gene rule | PMID
2'-deoxycytidine deaminase | 2'-deoxycytidine + H+ + H2O -> ammonium + 2'-deoxyuridine | system | 3.5.4.5 | WP_000246112.1 | -
uracil phosphorylase;2'-deoxyuridine phosphorylase | 2'-deoxyuridine + phosphate <-> 2-deoxy-alpha-D-ribose 1-phosphate + uracil | system | 2.4.2.3, 2.4.2.2 | WP_001202929.1 | -
thymidine phosphorylase | phosphate + thymidine <-> 2-deoxy-alpha-D-ribose 1-phosphate + thymine | system | 2.4.2.2, 2.4.2.4 | WP_001202929.1 | -

Genes: WP_000246112.1, WP_001202929.1